Pathway: Biosynthesis of nucleotide sugars - Flavonifractor plautii
KEGG pathway fpla01250
Organism: Flavonifractor plautii (Prokaryotes > Bacteria > Clostridia > Flavonifractor)
Projected from a reference pathway through KEGG orthologs, so not all of it need apply to this organism.
Class: Pathway map

UDP-MurNAc biosynthesis, Fru-6P => UDP-MurNAc (module M00995, complete in this genome)
1) D-Fructose 6-phosphate => D-Glucosamine 6-phosphate. L-Glutamine + D-Fructose 6-phosphate <=> L-Glutamate + D-Glucosamine 6-phosphate (R00768, EC 2.6.1.16). Catalysed by glutamine---fructose-6-phosphate transaminase (isomerizing): A4U99_07310, A4U99_12075.
2) D-Glucosamine 6-phosphate => alpha-D-Glucosamine 1-phosphate. alpha-D-Glucosamine 1-phosphate <=> D-Glucosamine 6-phosphate (R02060, EC 5.4.2.10). Catalysed by phosphoglucosamine mutase: A4U99_09485.
3) alpha-D-Glucosamine 1-phosphate => N-Acetyl-alpha-D-glucosamine 1-phosphate. Acetyl-CoA + alpha-D-Glucosamine 1-phosphate <=> CoA + N-Acetyl-alpha-D-glucosamine 1-phosphate (R05332, EC 2.3.1.157). Catalysed by bifunctional UDP-N-acetylglucosamine pyrophosphorylase / glucosamine-1-phosphate N-acetyltransferase: A4U99_00315.
4) N-Acetyl-alpha-D-glucosamine 1-phosphate => UDP-N-acetyl-alpha-D-glucosamine. UTP + N-Acetyl-alpha-D-glucosamine 1-phosphate <=> Diphosphate + UDP-N-acetyl-alpha-D-glucosamine (R00416, EC 2.7.7.23). Catalysed by bifunctional UDP-N-acetylglucosamine pyrophosphorylase / glucosamine-1-phosphate N-acetyltransferase: A4U99_00315.
5) UDP-N-acetyl-alpha-D-glucosamine => UDP-N-acetyl-3-(1-carboxyvinyl)-D-glucosamine. Phosphoenolpyruvate + UDP-N-acetyl-alpha-D-glucosamine <=> UDP-N-acetyl-3-(1-carboxyvinyl)-D-glucosamine + Orthophosphate (R00660, EC 2.5.1.7). Catalysed by UDP-N-acetylglucosamine 1-carboxyvinyltransferase: A4U99_05540, A4U99_13370.
6) UDP-N-acetyl-3-(1-carboxyvinyl)-D-glucosamine => UDP-N-acetylmuramate. UDP-N-acetylmuramate + NAD+ <=> UDP-N-acetyl-3-(1-carboxyvinyl)-D-glucosamine + NADH + H+ (R03191, EC 1.3.1.98). Catalysed by UDP-N-acetylmuramate dehydrogenase: A4U99_11120. Alternatively: UDP-N-acetylmuramate + NADP+ <=> UDP-N-acetyl-3-(1-carboxyvinyl)-D-glucosamine + NADPH + H+ (R03192, EC 1.3.1.98). Catalysed by UDP-N-acetylmuramate dehydrogenase: A4U99_11120.

UDP-Glc biosynthesis, Glc => UDP-Glc (module M00549, complete in this genome)
1) alpha-D-Glucose => alpha-D-Glucose 6-phosphate. ATP + alpha-D-Glucose <=> ADP + alpha-D-Glucose 6-phosphate (R01786, EC 2.7.1.2). Catalysed by glucokinase: A4U99_14040.
2) alpha-D-Glucose 6-phosphate => D-Glucose 1-phosphate. D-Glucose 1-phosphate <=> alpha-D-Glucose 6-phosphate (R00959, EC 5.4.2.2). Catalysed by phosphoglucomutase: A4U99_13385.
3) D-Glucose 1-phosphate => UDP-glucose. UTP + D-Glucose 1-phosphate <=> Diphosphate + UDP-glucose (R00289, EC 2.7.7.9). Catalysed by UTP--glucose-1-phosphate uridylyltransferase: A4U99_14110.

GDP-Man biosynthesis, Fru-6P => GDP-Man (module M01000, complete in this genome)
1) D-Fructose 6-phosphate <=> D-Mannose 6-phosphate. D-Mannose 6-phosphate <=> D-Fructose 6-phosphate (R00772, EC 5.3.1.8). Catalysed by mannose-6-phosphate isomerase: A4U99_07185.
2) D-Mannose 6-phosphate <=> D-Mannose 1-phosphate (R01818, EC 5.4.2.8). Catalysed by mannose-1-phosphate guanylyltransferase / phosphomannomutase: A4U99_14210.
3) D-Mannose 1-phosphate => GDP-mannose. GTP + D-Mannose 1-phosphate <=> Diphosphate + GDP-mannose (R00885, EC 2.7.7.13). Catalysed by mannose-1-phosphate guanylyltransferase / phosphomannomutase: A4U99_14210.

UDP-Galf biosynthesis, UDP-Glc => UDP-Galf (module M01004, complete in this genome)
1) UDP-glucose <=> UDP-alpha-D-galactose (R00291, EC 5.1.3.2). Catalysed by UDP-glucose 4-epimerase: A4U99_07570.
2) UDP-alpha-D-galactose <=> UDP-alpha-D-galactofuranose (R00505, EC 5.4.99.9). Catalysed by UDP-galactopyranose mutase: A4U99_02325.

Further reactions
- UDP-N-acetyl-2-amino-2-deoxy-D-glucuronate => UDP-2-acetamido-2-deoxy-alpha-D-ribo-hex-3-uluronate. UDP-N-acetyl-2-amino-2-deoxy-D-glucuronate + NAD+ <=> UDP-2-acetamido-2-deoxy-alpha-D-ribo-hex-3-uluronate + NADH + H+ (R10140, EC 1.1.1.335). Catalysed by UDP-N-acetyl-2-amino-2-deoxyglucuronate dehydrogenase: A4U99_06465.
- UDP-N-acetyl-alpha-D-glucosamine <=> UDP-N-acetyl-D-mannosamine (R00420, EC 5.1.3.14). Catalysed by UDP-N-acetylglucosamine 2-epimerase (non-hydrolysing): A4U99_10280.
- D-Glucose 1-phosphate => ADP-glucose. ATP + D-Glucose 1-phosphate <=> Diphosphate + ADP-glucose (R00948, EC 2.7.7.27). Catalysed by glucose-1-phosphate adenylyltransferase: A4U99_04255, A4U99_04260.
- alpha-D-Glucose 6-phosphate <=> D-Fructose 6-phosphate (R13199, EC 5.3.1.9). Catalysed by glucose-6-phosphate isomerase: A4U99_01135, A4U99_02110.
- UDP-L-arabinose <=> UDP-L-arabinofuranose (R09009, EC 5.4.99.9). Catalysed by UDP-galactopyranose mutase: A4U99_02325.
- D-Fructose => D-Fructose 6-phosphate. ATP + D-Fructose <=> ADP + D-Fructose 6-phosphate (R00760, EC 2.7.1.4). Catalysed by fructokinase: A4U99_04400, A4U99_13440.

Modules complete in this genome
- UDP-Glc biosynthesis, Glc => UDP-Glc (M00549)
- UDP-GlcNAc biosynthesis, prokaryotes, Fru-6P => UDP-GlcNAc (M00909)
- UDP-MurNAc biosynthesis, Fru-6P => UDP-MurNAc (M00995)
- UDP-Galf biosynthesis, UDP-Glc => UDP-Galf (M01004)
- GDP-Man biosynthesis, Fru-6P => GDP-Man (M01000)
